SRR9220809.asm1 (Gibbons-Lab/2021_microbiome_course_data): Riboflavin metabolism
Organism: an organism or community that the file does not name
3 reactions and 3 genes.
The model file names no subsystems; reactions are grouped by the subsystem or pathway that their identifiers have in BiGG, VMH, KEGG or MetaCyc, so a group may be only a fragment of its pathway.

1. Acid phosphatase (FMN), EC 3.1.3.102, 3.1.3.2
   FMN C17H19N4O9P + H2O => Phosphate + Riboflavin C17H20N4O6  (cytosol)
   Genes: k141_20_106 or k141_34_71

2. GTP cyclohydrolase II
   GTP + 3 H2O => 2 5 Diamino 6 hydroxy 4 5 phosphoribosylamino pyrimidine + Formate + 2 H+ + Diphosphate  (cytosol)

3. Diaminohydroxyphosphoribosylaminopyrimidine deaminase
   2 5 Diamino 6 hydroxy 4 5 phosphoribosylamino pyrimidine + H2O + H+ => 5-Amino-6-(5'-phosphoribosylamino)uracil + Ammonium  (cytosol)
   Genes: k141_34_43

Genes: k141_20_106, k141_34_71, k141_34_43